Glyoxylate and dicarboxylate metabolism - Paraburkholderia sp. DD10
KEGG pathway padd00630
Organism: Paraburkholderia sp. DD10 (Prokaryotes > Bacteria > Betaproteobacteria > Paraburkholderia)
Genes are placed on KEGG's reference pathway by orthology. The organism may not use every step.
Only part of this genome's gene assignments is listed here.
Class: Metabolism > Carbohydrate metabolism

Reactions
- Glycolate + Oxygen <=> Glyoxylate + Hydrogen peroxide (R00475, EC 1.1.3.15). Catalysed by glycolate dehydrogenase FAD-binding subunit: glcE (ACOCG7_20535), glcE (ACOCG7_33175).
- Glycine => Ammonia. Glycine + Tetrahydrofolate + NAD+ <=> 5,10-Methylenetetrahydrofolate + Ammonia + CO2 + NADH + H+ (R01221, EC 1.4.1.27). Catalysed by dihydrolipoyl dehydrogenase: lpdA (ACOCG7_18225), lpdA (ACOCG7_23520); glycine cleavage system T protein (aminomethyltransferase): gcvT (ACOCG7_30235).
- Acetyl-CoA + Oxaloacetate <=> Citrate. Citrate + CoA <=> Acetyl-CoA + H2O + Oxaloacetate (R00351, EC 2.3.3.5). Catalysed by 2-methylcitrate synthase: prpC (ACOCG7_12335), prpC (ACOCG7_14910).
- Isocitrate => Glyoxylate. Isocitrate <=> Succinate + Glyoxylate (R00479, EC 4.1.3.1). Catalysed by isocitrate/methylisocitrate lyase: aceA (ACOCG7_23130).
- Oxalyl-CoA => Formyl-CoA. Oxalyl-CoA <=> Formyl-CoA + CO2 (R01908, EC 4.1.1.8). Catalysed by oxalyl-CoA decarboxylase: oxc (ACOCG7_01765).
- Formyl-CoA => Oxalyl-CoA + Formate. Formyl-CoA + Oxalate <=> Formate + Oxalyl-CoA (R07290, EC 2.8.3.16). Catalysed by formyl-CoA transferase: frc (ACOCG7_01770), frc (ACOCG7_01785), frc (ACOCG7_12185).
- Glycolate => Glyoxylate. Glycolate + Acceptor <=> Glyoxylate + Reduced acceptor (R00476, EC 1.1.99.14). Catalysed by glycolate dehydrogenase FAD-binding subunit: glcE.
- Hydroxypyruvate <=> 2-Hydroxy-3-oxopropanoate (R01394, EC 5.3.1.22). Catalysed by hydroxypyruvate isomerase: hyi (ACOCG7_19375).
- 4-Hydroxy-2-oxoglutarate <=> Pyruvate + Glyoxylate (R00470, EC 4.1.3.42). Catalysed by 2-dehydro-3-deoxyphosphogluconate aldolase / (4S)-4-hydroxy-2-oxoglutarate aldolase: eda (ACOCG7_27975).
- N-Formylderivatives => Formate. N-Formyl-L-glutamate + H2O <=> Formate + L-Glutamate (R00525, EC 3.5.1.68). Catalysed by N-formylglutamate deformylase: hutG (ACOCG7_25040).
- N-Formylderivatives => Formate. 10-Formyltetrahydrofolate + H2O <=> Formate + Tetrahydrofolate (R00944, EC 3.5.1.10). Catalysed by formyltetrahydrofolate deformylase: purU (ACOCG7_06500), purU (ACOCG7_32570).

Modules complete in this genome
- Glyoxylate cycle (M00012)
